One subsystem of AGORA2 Streptococcus pneumoniae SPAR27, a genome-scale metabolic model of Streptococcus pneumoniae SPAR27, version 2.01: 11 reactions and 1 gene.

1. adenosylcobyric acid synthase (glutamine-hydrolysing), EC 6.3.5.10
   Adenosyl cobyrinate diamide + 4 ATP + 4 L-glutamine + 4 H2O -> adenosyl-cobyric acid + 4 ADP + 4 L-glutamate + 4 H+ + 4 phosphate  (cytosol)
   Genes: 1159209.3.1527.peg

2. Cobinamide adenyltransferase, EC 2.5.1.17
   ATP + Cobinamide + H+ <-> Adenosyl cobinamide + triphosphate(5-)  (cytosol)

3. Adenosyl cobinamide kinase, EC 2.7.1.156
   Adenosyl cobinamide + ATP -> Adenosyl cobinamide phosphate + ADP + H+  (cytosol)

4. Adenosyl cobinamide phosphate guanyltransferase, EC 2.7.1.156
   Adenosyl cobinamide phosphate + GTP + H+ -> Adenosine-GDP-cobinamide + Diphosphate  (cytosol)

5. Adenosylcobalamin 5-phosphate synthase, EC 3.1.3.73
   Adenosine-GDP-cobinamide + N1-(alpha-D-ribosyl)-5,6-dimethylbenzimidazole -> Adenosylcobalamin + GMP + H+  (cytosol)

6. Oxygen Independent coproporphyrinogen-III oxidase, EC 1.3.99.22
   2 S-Adenosyl-L-methionine + Coproporphyrinogen III -> 2 CO2 + 2 5-Deoxyadenosine + 2 L-methionine + Protoporphyrinogen IX  (cytosol)

7. protoporphyrinogen oxidase (anaerobic), EC 1.3.3.4
   3 Fumarate + Protoporphyrinogen IX -> Protoporphyrin + 3 Succinate  (cytosol)

8. alpha-ribazole 5-phosphate phosphatase, EC 3.1.3.-
   N1-(5-Phospho-alpha-D-ribosyl)-5,6-dimethylbenzimidazole + H2O -> phosphate + N1-(alpha-D-ribosyl)-5,6-dimethylbenzimidazole  (cytosol)

9. uroporphyrinogen methyltransferase, EC 2.1.1.107
   2 S-Adenosyl-L-methionine + Uroporphyrinogen III -> 2 S-Adenosyl-L-homocysteine + dihydrosirohydrochlorin + H+  (cytosol)

10. sirohydrochlorin dehydrogenase (NAD), EC 1.3.1.76, 2.1.1.107
   dihydrosirohydrochlorin + NAD+ -> H+ + NADH + sirohydrochlorin  (cytosol)

11. sirohydrochlorin ferrochelatase, EC 2.1.1.107, 1.3.1.76, 4.99.1.4
   Fe2+ + sirohydrochlorin -> 3 H+ + Siroheme  (cytosol)

Subsystem: Vitamin B12 metabolism